# Cardiolipin Biosynthesis CL(14:0/15:0/15:1(9Z)/16:1(9Z)) (PW008717)

Organism: Saccharomyces cerevisiae S288C
Source: YMDB

## Reactions of these enzymes among the pathway's metabolites
1. PA(14:0/15:0) + Hydrogen Ion + Cytidine triphosphate => Pyrophosphate + CDP-DG(14:0/15:0); enzyme: Phosphatidate cytidylyltransferase (CDS1), Phosphatidate cytidylyltransferase, mitochondrial (TAM41)
2. CDP-DG(14:0/15:0) + Glycerol 3-phosphate => PGP(14:0/15:0) + Hydrogen Ion + Cytidine monophosphate; enzyme: CDP-diacylglycerol--glycerol-3-phosphate 3-phosphatidyltransferase (PGS1)
3. PGP(14:0/15:0) + Water => Phosphate + PG(14:0/15:0); enzyme: Phosphatidylglycerophosphatase GEP4, mitochondrial (GEP4)
4. PG(14:0/15:0) + CDP-DG(15:1(9Z)/16:1(9Z)) => Cytidine monophosphate + Hydrogen Ion + CL(14:0/15:0/15:1(9Z)/16:1(9Z)); enzyme: Cardiolipin synthase (CRD1)
5. CL(14:0/15:0/15:1(9Z)/16:1(9Z)) => 1-MLCL(0:0/15:0/15:1(9Z)/16:1(9Z)); enzyme: Cld1p (N1P9W4)
6. 2-MLCL(15:0/15:1(9Z)/16:1(9Z)/0:0) => CL(14:0/15:0/15:1(9Z)/16:1(9Z)); enzyme: Taz1p (N1NWI7)

## Proteins
Probable 1-acyl-sn-glycerol-3-phosphate acyltransferase (SLC1, YDL052C, P33333); Glycerol-3-phosphate O-acyltransferase 1 (GPT1, YBL011W, P32784); Glycerol-3-phosphate O-acyltransferase 2 (GPT2, YKR067W, P36148); Lysophospholipid acyltransferase (ALE1, YOR175C, Q08548); CDP-diacylglycerol--glycerol-3-phosphate 3-phosphatidyltransferase (PGS1, YCL004W, P25578); Phosphatidate cytidylyltransferase (CDS1, YBR029C, P38221); Cardiolipin synthase (CRD1, YDL142C, Q07560); Lipase 5 (TGL5, YOR081C, Q12043); Lipase 4 (TGL4, YKR089C, P36165); Phosphatidylglycerophosphatase GEP4, mitochondrial (GEP4, YHR100C, P38812); Taz1p (N1NWI7); Cld1p (N1P9W4); Mitochondrial distribution and morphology protein 35 (MDM35, YKL053C-A, O60200); Mitochondrial distribution and morphology protein 10 (MDM10, YAL010C, P18409); Maintenance of mitochondrial morphology protein 1 (MMM1, YLL006W, P41800); Mitochondrial distribution and morphology protein 34 (MDM34, YGL219C, P53083); Phosphatidate cytidylyltransferase, mitochondrial (TAM41, YGR046W, P53230); Protein UPS1, mitochondrial (UPS1, YLR193C, Q05776); Lysophosphatidic acid:oleoyl-CoA acyltransferase 1 (LOA1, YPR139C, Q06508); Mitochondrial distribution and morphology protein 12 (MDM12, YOL009C, Q92328)

## Metabolites
Coenzyme A; Glycerol 3-phosphate; Pyrophosphate; LPA(16:0/0:0); Cytidine triphosphate; Palmityl-CoA; Dihydroxyacetone phosphate; Cytidine monophosphate; NADPH; NADP; hexadec-2-enoyl-CoA; palmitoyl-CoA; hydron; water; phosphate; PA(16:0/16:1(9Z)); CL(14:0/15:0/15:1(9Z)/16:1(9Z)); 1-MLCL(0:0/15:0/15:1(9Z)/16:1(9Z)); 2-MLCL(15:0/15:1(9Z)/16:1(9Z)/0:0); CDP-DG(14:0/15:0); CDP-DG(15:1(9Z)/16:1(9Z)); PA(14:0/15:0); PGP(14:0/15:0); PG(14:0/15:0); Glycerone phosphate